SRR9220106.asm1 (Gibbons-Lab/2021_microbiome_course_data): Transport, Inner Membrane (part 1 of 3)
Organism: an organism or community that the file does not name
414 reactions and 342 genes.
The model file names no subsystems; reactions are grouped by the subsystem or pathway that their identifiers have in BiGG, VMH, KEGG or MetaCyc, so a group may be only a fragment of its pathway.

1. 1,2 diacylglycerol transport via flipping (periplasm to cytoplasm, n-C14:0) (12DGR140tipp)
   1,2-Diacyl-sn-glycerol (ditetradecanoyl, n-C14:0) [periplasm] => 1,2-Diacyl-sn-glycerol (ditetradecanoyl, n-C14:0) [cytosol]

2. 1,2 diacylglycerol transport via flipping (periplasm to cytoplasm, n-C16:0) (12DGR160tipp)
   1,2-Diacyl-sn-glycerol (dihexadecanoyl, n-C16:0) [periplasm] => 1,2-Diacyl-sn-glycerol (dihexadecanoyl, n-C16:0) [cytosol]

3. 1,2 diacylglycerol transport via flipping (periplasm to cytoplasm, n-C18:0) (12DGR180tipp)
   1,2-Diacyl-sn-glycerol (dioctadecanoyl, n-C18:0) [periplasm] => 1,2-Diacyl-sn-glycerol (dioctadecanoyl, n-C18:0) [cytosol]

4. 1,2 diacylglycerol transport via flipping (periplasm to cytoplasm, n-C18:1) (12DGR181tipp)
   1,2-Diacyl-sn-glycerol (dioctadec-11-enoyl, n-C18:1) [periplasm] => 1,2-Diacyl-sn-glycerol (dioctadec-11-enoyl, n-C18:1) [cytosol]

5. (R)-Propane-1,2-diol facilitated transport (periplasm) (12PPDRtpp)
   (R)-Propane-1,2-diol [periplasm] <=> (R)-Propane-1,2-diol [cytosol]
   Genes: k141_599_77

6. (S)-Propane-1,2-diol facilitated transport (periplasm) (12PPDStpp)
   (S)-Propane-1,2-diol [periplasm] <=> (S)-Propane-1,2-diol [cytosol]
   Genes: k141_599_77

7. 1,3-propanediol transporter (facilitated diffusion, periplasm) (13PPDtpp)
   1,3-Propanediol [periplasm] <=> 1,3-Propanediol [cytosol]

8. 1,4-alpha-D-glucan transport via ABC system (periplasm) (14GLUCANabcpp)
   1,4-alpha-D-glucan [periplasm] + ATP [cytosol] + H2O [cytosol] => 1,4-alpha-D-glucan [cytosol] + ADP [cytosol] + H+ [cytosol] + Phosphate [cytosol]
   Genes: k141_217_269 and k141_217_271 and k141_217_272 and k141_217_273

9. 2,3-diaminopropionate transport in via proton symport (23DAPPAt2pp)
   2,3-diaminopropionate [periplasm] + H+ [periplasm] => 2,3-diaminopropionate [cytosol] + H+ [cytosol]

10. 2 5 diketo D gluconate transport via proton symport  reversible  periplasm (25DKGLCNt2rpp)
   2,5-diketo-D-gluconate [periplasm] + H+ [periplasm] => 2,5-diketo-D-gluconate [cytosol] + H+ [cytosol]

11. 2-Acyl-sn-glycero-3-phosphatidate (n-C12:0) transporter via facilitated diffusion (periplasm) (2AGPA120tipp)
   2-dodecanoyl-sn-glycerol 3-phosphate [periplasm] => 2-dodecanoyl-sn-glycerol 3-phosphate [cytosol]
   Genes: k141_234_458

12. 2-Acyl-sn-glycero-3-phosphatidate (n-C14:1) transporter via facilitated diffusion (periplasm) (2AGPA141tipp)
   2-tetradec-7-enoyl-sn-glycerol 3-phosphate [periplasm] => 2-tetradec-7-enoyl-sn-glycerol 3-phosphate [cytosol]
   Genes: k141_234_458

13. 2-Acyl-sn-glycero-3-phosphatidate (n-C16:1) transporter via facilitated diffusion (periplasm) (2AGPA161tipp)
   2-hexadec-9-enoyl-sn-glycerol 3-phosphate [periplasm] => 2-hexadec-9-enoyl-sn-glycerol 3-phosphate [cytosol]
   Genes: k141_234_458

14. 2-Acyl-sn-glycero-3-phosphoethanolamine (n-C12:0) transporter via facilitated diffusion (periplasm) (2AGPE120tipp)
   2-Acyl-sn-glycero-3-phosphoethanolamine (n-C12:0) [periplasm] => 2-Acyl-sn-glycero-3-phosphoethanolamine (n-C12:0) [cytosol]
   Genes: k141_234_458

15. 2-Acyl-sn-glycero-3-phosphoethanolamine (n-C14:0) transporter via facilitated diffusion (periplasm) (2AGPE140tipp)
   2-Acyl-sn-glycero-3-phosphoethanolamine (n-C14:0) [periplasm] => 2-Acyl-sn-glycero-3-phosphoethanolamine (n-C14:0) [cytosol]
   Genes: k141_234_458

16. 2-Acyl-sn-glycero-3-phosphoethanolamine (n-C14:1) transporter via facilitated diffusion (periplasm) (2AGPE141tipp)
   2-Acyl-sn-glycero-3-phosphoethanolamine (n-C14:1) [periplasm] => 2-Acyl-sn-glycero-3-phosphoethanolamine (n-C14:1) [cytosol]
   Genes: k141_234_458

17. 2-Acyl-sn-glycero-3-phosphoethanolamine (n-C16:0) transporter via facilitated diffusion (periplasm) (2AGPE160tipp)
   2-Acyl-sn-glycero-3-phosphoethanolamine (n-C16:0) [periplasm] => 2-Acyl-sn-glycero-3-phosphoethanolamine (n-C16:0) [cytosol]
   Genes: k141_234_458

18. 2-Acyl-sn-glycero-3-phosphoethanolamine (n-C16:1) transporter via facilitated diffusion (periplasm) (2AGPE161tipp)
   2-Acyl-sn-glycero-3-phosphoethanolamine (n-C16:1) [periplasm] => 2-Acyl-sn-glycero-3-phosphoethanolamine (n-C16:1) [cytosol]
   Genes: k141_234_458

19. 2-Acyl-sn-glycero-3-phosphoethanolamine (n-C18:0) transporter via facilitated diffusion (periplasm) (2AGPE180tipp)
   2-Acyl-sn-glycero-3-phosphoethanolamine (n-C18:0) [periplasm] => 2-Acyl-sn-glycero-3-phosphoethanolamine (n-C18:0) [cytosol]
   Genes: k141_234_458

20. 2-Acyl-sn-glycero-3-phosphoethanolamine (n-C18:1) transporter via facilitated diffusion (periplasm) (2AGPE181tipp)
   2-Acyl-sn-glycero-3-phosphoethanolamine (n-C18:1) [periplasm] => 2-Acyl-sn-glycero-3-phosphoethanolamine (n-C18:1) [cytosol]
   Genes: k141_234_458

21. 2-Acyl-sn-glycero-3-phosphoglycerol (n-C12:0) transporter via facilitated diffusion (periplasm) (2AGPG120tipp)
   2-Acyl-sn-glycero-3-phosphoglycerol (n-C12:0) [periplasm] => 2-Acyl-sn-glycero-3-phosphoglycerol (n-C12:0) [cytosol]
   Genes: k141_234_458

22. 2-Acyl-sn-glycero-3-phosphoglycerol (n-C14:0) transporter via facilitated diffusion (periplasm) (2AGPG140tipp)
   2-Acyl-sn-glycero-3-phosphoglycerol (n-C14:0) [periplasm] => 2-Acyl-sn-glycero-3-phosphoglycerol (n-C14:0) [cytosol]
   Genes: k141_234_458

23. 2-Acyl-sn-glycero-3-phosphoglycerol (n-C14:1) transporter via facilitated diffusion (periplasm) (2AGPG141tipp)
   2-Acyl-sn-glycero-3-phosphoglycerol (n-C14:1) [periplasm] => 2-Acyl-sn-glycero-3-phosphoglycerol (n-C14:1) [cytosol]
   Genes: k141_234_458

24. 2-Acyl-sn-glycero-3-phosphoglycerol (n-C16:0) transporter via facilitated diffusion (periplasm) (2AGPG160tipp)
   2-Acyl-sn-glycero-3-phosphoglycerol (n-C16:0) [periplasm] => 2-Acyl-sn-glycero-3-phosphoglycerol (n-C16:0) [cytosol]
   Genes: k141_234_458

25. 2-Acyl-sn-glycero-3-phosphoglycerol (n-C16:1) transporter via facilitated diffusion (periplasm) (2AGPG161tipp)
   2-Acyl-sn-glycero-3-phosphoglycerol (n-C16:1) [periplasm] => 2-Acyl-sn-glycero-3-phosphoglycerol (n-C16:1) [cytosol]
   Genes: k141_234_458

26. 2-Acyl-sn-glycero-3-phosphoglycerol (n-C18:0) transporter via facilitated diffusion (periplasm) (2AGPG180tipp)
   2-Acyl-sn-glycero-3-phosphoglycerol (n-C18:0) [periplasm] => 2-Acyl-sn-glycero-3-phosphoglycerol (n-C18:0) [cytosol]
   Genes: k141_234_458

27. 2-Acyl-sn-glycero-3-phosphoglycerol (n-C18:1) transporter via facilitated diffusion (periplasm) (2AGPG181tipp)
   2-Acyl-sn-glycero-3-phosphoglycerol (n-C18:1) [periplasm] => 2-Acyl-sn-glycero-3-phosphoglycerol (n-C18:1) [cytosol]
   Genes: k141_234_458

28. 2 ketogluconate transporter (2DHGLCNkt_tpp)
   2-Dehydro-D-gluconate [periplasm] + H+ [periplasm] => 2-Dehydro-D-gluconate [cytosol] + H+ [cytosol]
   Genes: k141_493_136

29. D Glycerate 2 phosphate phosphate antiporter periplasm (2PGt6pp)
   D-Glycerate 2-phosphate [periplasm] + Phosphate [cytosol] => D-Glycerate 2-phosphate [cytosol] + Phosphate [periplasm]
   Genes: k141_590_555

30. H+/Isovalerate symport (periplasm) (3MBt2pp)
   3-Methylbutanoic acid [periplasm] + H+ [periplasm] => 3-Methylbutanoic acid [cytosol] + H+ [cytosol]
   Genes: k141_217_233

31. Na+/Isovalerate symport (periplasm) (3MBt4pp)
   3-Methylbutanoic acid [periplasm] + Sodium [periplasm] => 3-Methylbutanoic acid [cytosol] + Sodium [cytosol]
   Genes: k141_217_233

32. 3OXOADPt LPAREN pp RPAREN (3OXOADPt_pp)
   3-Oxoadipate [periplasm] + H+ [periplasm] => 3-Oxoadipate [cytosol] + H+ [cytosol]
   Genes: k141_527_219

33. 3 Phospho D glycerate phosphate antiporter periplasm (3PGt6pp)
   3-Phospho-D-glycerate [periplasm] + Phosphate [cytosol] => 3-Phospho-D-glycerate [cytosol] + Phosphate [periplasm]
   Genes: k141_590_555

34. P-aminobenzoyl glutamate:H+ symporter (4ABZGLUtr)
   4-aminobenzoyl-glutamate [periplasm] + H+ [periplasm] => 4-aminobenzoyl-glutamate [cytosol] + H+ [cytosol]
   Genes: k141_27_124

35. 4 hydroxyphenylacetate transport in via proton symport periplasm (4HOXPACt2pp)
   4-Hydroxyphenylacetate [periplasm] + H+ [periplasm] => 4-Hydroxyphenylacetate [cytosol] + H+ [cytosol]
   Genes: k141_183_240

36. 4 hydroxyphenylacetate transport in via proton symport periplasm (4HOXPACt2pp_1)
   4 Hydroxyphenylacetic acid C8H8O3 [periplasm] + H+ [periplasm] => 4 Hydroxyphenylacetic acid C8H8O3 [cytosol] + H+ [cytosol]
   Genes: k141_183_240

37. 4-hydroxy-L-threonine transport (4HTHRtrpp)
   4-Hydroxy-L-threonine [periplasm] + H+ [periplasm] => 4-Hydroxy-L-threonine [cytosol] + H+ [cytosol]
   Genes: k141_234_155

38. 5-Dehydro-D-gluconate transport via proton symport, reversible (periplasm) (5DGLCNt2rpp)
   5-Dehydro-D-gluconate [periplasm] + H+ [periplasm] => 5-Dehydro-D-gluconate [cytosol] + H+ [cytosol]
   Genes: k141_247_106

39. 5-Methylthio-D-ribose transport via proton symport (periplasm) (5MTRtpp)
   5-Methylthio-D-ribose [periplasm] + H+ [periplasm] => 5-Methylthio-D-ribose [cytosol] + H+ [cytosol]

40. Acetoacetate transport via proton symport  (periplasm) (ACACt2pp)
   Acetoacetate [periplasm] + H+ [periplasm] => Acetoacetate [cytosol] + H+ [cytosol]
   Genes: k141_590_539

41. Acetaldehyde reversible transport (periplasm) (ACALDtpp)
   Acetaldehyde [periplasm] <=> Acetaldehyde [cytosol]
   Genes: none (spontaneous)

42. N-acetylneuraminate proton symport (periplasm) (ACNAMt2pp)
   N-Acetylneuraminate [periplasm] + H+ [periplasm] => N-Acetylneuraminate [cytosol] + H+ [cytosol]
   Genes: k141_234_55

43. Cisaconitate transport periplasm (ACONCtupp)
   Cis-Aconitate [periplasm] => Cis-Aconitate [cytosol]

44. O-Acetyl-L-serine export via facilitated transport (ACSERtpp)
   O-Acetyl-L-serine [cytosol] => O-Acetyl-L-serine [periplasm]
   Genes: k141_395_141 or k141_527_210

45. Acetate reversible transport via proton symport (periplasm) (ACt2rpp)
   Acetate [periplasm] + H+ [periplasm] => Acetate [cytosol] + H+ [cytosol]
   Genes: k141_183_177 or k141_217_233

46. Na+/Acetate symport (periplasm) (ACt4pp)
   Acetate [periplasm] + Sodium [periplasm] => Acetate [cytosol] + Sodium [cytosol]
   Genes: k141_217_233

47. Acetate transport in via proton symport (ACt5pp)
   Acetate [periplasm] + 2 H+ [periplasm] => Acetate [cytosol] + 2 H+ [cytosol]
   Genes: k141_562_12

48. Adenine transport via proton symport (reversible) (periplasm) (ADEt2rpp)
   Adenine [periplasm] + H+ [periplasm] => Adenine [cytosol] + H+ [cytosol]
   Genes: k141_493_110 or k141_493_158 or k141_493_98

49. Adenosine transport in via proton symport (periplasm) (ADNt2pp)
   Adenosine [periplasm] + H+ [periplasm] => Adenosine [cytosol] + H+ [cytosol]
   Genes: k141_234_313 or k141_590_687

50. AEP transport via ABC system periplasm (AEPabcpp)
   2-Aminoethylphosphonate [periplasm] + ATP [cytosol] + H2O [cytosol] => 2-Aminoethylphosphonate [cytosol] + ADP [cytosol] + H+ [cytosol] + Phosphate [cytosol]
   Genes: k141_527_57 or (k141_183_124 and k141_590_843) or (k141_217_199 and k141_217_200 and k141_217_201)

51. Aminoimidazole riboside facilitated transport periplasm (AIRStpp)
   Aminoimidazole-riboside [periplasm] <=> Aminoimidazole-riboside [cytosol]

52. 2-oxoglutarate reversible transport via symport (periplasm) (AKGt2rpp)
   2-Oxoglutarate [periplasm] + H+ [periplasm] => 2-Oxoglutarate [cytosol] + H+ [cytosol]
   Genes: k141_527_219

53. D-alanyl-D-alanine (DalaDala) transport via ABC system (periplasm) (ALAALAabcpp)
   D-Alanyl-D-alanine [periplasm] + ATP [cytosol] + H2O [cytosol] => ADP [cytosol] + D-Alanyl-D-alanine [cytosol] + H+ [cytosol] + Phosphate [cytosol]
   Genes: (k141_91_10 and k141_91_11 and k141_91_7 and k141_91_9) or (k141_5_2 and k141_5_3 and k141_5_4 and k141_5_5 and k141_5_6) or (k141_91_10 and k141_91_11 and k141_91_7 and k141_91_8 and k141_91_9)

54. Allantoin transport in via proton symport (periplasm) (ALLTNt2rpp)
   Allantoin [periplasm] + H+ [periplasm] => Allantoin [cytosol] + H+ [cytosol]
   Genes: k141_497_8

55. D-allose transport via ABC system (periplasm) (ALLabcpp)
   D-Allose [periplasm] + ATP [cytosol] + H2O [cytosol] => ADP [cytosol] + D-Allose [cytosol] + H+ [cytosol] + Phosphate [cytosol]
   Genes: k141_358_4 and k141_358_5 and k141_358_6

56. Ampicilin transport  periplasm (APCtpp)
   Ampicillin [periplasm] => Ampicillin [cytosol]

57. L-asparagine reversible transport via proton symport (periplasm) (ASNt2rpp)
   L-Asparagine [periplasm] + H+ [periplasm] => L-Asparagine [cytosol] + H+ [cytosol]
   Genes: k141_27_205

58. Arsenite efflux via ATP hydrolysis (periplasm) (ASO3t8pp), EC 3.6.3.16
   Arsenite [cytosol] + ATP [cytosol] + H2O [cytosol] => ADP [cytosol] + Arsenite [periplasm] + H+ [cytosol] + Phosphate [cytosol]
   Genes: k141_247_19

59. Arsenate reversible transport via symport (periplasm) (ASO4rt2rpp)
   Arsenate [periplasm] + H+ [periplasm] => Arsenate [cytosol] + H+ [cytosol]
   Genes: k141_234_276 or k141_247_29

60. L-aspartate transport via ABC system (periplasm) (ASPabcpp), EC 3.6.3.21
   L-Aspartate [periplasm] + ATP [cytosol] + H2O [cytosol] => ADP [cytosol] + L-Aspartate [cytosol] + H+ [cytosol] + Phosphate [cytosol]
   Genes: (k141_234_1 and k141_234_2 and k141_234_3 and k141_234_4) or (k141_497_119 and k141_497_120 and k141_497_121 and k141_497_122)

61. L-aspartate uptake via facillitated diffusion (ASPtpp)
   L-Aspartate [periplasm] <=> L-Aspartate [cytosol]
   Genes: k141_141_11

62. Succinate:aspartate antiporter (periplasm) (SUCASPtpp)
   L-Aspartate [periplasm] + Succinate [cytosol] <=> L-Aspartate [cytosol] + Succinate [periplasm]
   Genes: k141_217_150 or k141_217_181 or k141_497_89

63. Succinate transport via diffusion in (periplasm) (SUCCt1pp)
   Succinate [periplasm] <=> Succinate [cytosol]
   Genes: k141_141_11

64. Citrate transport via succinate antiport (periplasm) (CITt7pp)
   Citrate [periplasm] + Succinate [cytosol] => Citrate [cytosol] + Succinate [periplasm]
   Genes: k141_497_80

65. Succinate transport via proton symport (2 H) (periplasm) (SUCCt2_2pp)
   2 H+ [periplasm] + Succinate [periplasm] => 2 H+ [cytosol] + Succinate [cytosol]
   Genes: k141_183_177 or k141_562_12

66. Succinate:fumarate antiporter (periplasm) (SUCFUMtpp)
   Fumarate [periplasm] + Succinate [cytosol] <=> Fumarate [cytosol] + Succinate [periplasm]
   Genes: k141_217_150 or k141_217_181 or k141_497_89

67. Fumarate transport via diffusion in (periplasm) (FUMt1pp)
   Fumarate [periplasm] <=> Fumarate [cytosol]
   Genes: k141_141_11

68. Succintate transport via proton symport (3 H) (periplasm) (SUCCt2_3pp)
   3 H+ [periplasm] + Succinate [periplasm] => 3 H+ [cytosol] + Succinate [cytosol]
   Genes: k141_217_150 or k141_217_181

69. Succinate:malate antiporter (periplasm) (SUCMALtpp)
   L-Malate [periplasm] + Succinate [cytosol] <=> L-Malate [cytosol] + Succinate [periplasm]
   Genes: k141_217_150 or k141_217_181 or k141_497_89

70. Succinate:D-tartrate antiporter (periplasm) (SUCTARTtpp)
   Succinate [cytosol] + D-tartrate [periplasm] <=> Succinate [periplasm] + D-tartrate [cytosol]
   Genes: k141_217_181

71. Tartrate/succinate antiporter (periplasm) (TARTRt7pp)
   Succinate [cytosol] + L-tartrate [periplasm] <=> Succinate [periplasm] + L-tartrate [cytosol]
   Genes: k141_234_208

72. Aspartate transport via proton symport (2 H) (periplasm) (ASPt2_2pp)
   L-Aspartate [periplasm] + 2 H+ [periplasm] => L-Aspartate [cytosol] + 2 H+ [cytosol]
   Genes: k141_562_12

73. L-asparate transport via proton symport (3 H) (periplasm) (ASPt2_3pp)
   L-Aspartate [periplasm] + 3 H+ [periplasm] => L-Aspartate [cytosol] + 3 H+ [cytosol]
   Genes: k141_217_150 or k141_217_181

74. L-aspartate transport in via proton symport (periplasm) (ASPt2pp)
   L-Aspartate [periplasm] + H+ [periplasm] => L-Aspartate [cytosol] + H+ [cytosol]
   Genes: k141_217_223

75. Beta-alanine transport in via proton symport (periplasm) (BALAt2pp)
   Beta-Alanine [periplasm] + H+ [periplasm] => Beta-Alanine [cytosol] + H+ [cytosol]
   Genes: k141_180_53 or k141_217_73 or k141_477_158

76. Biotin transport via proton symport (periplasm) (BTNt2ipp)
   Biotin [periplasm] + H+ [periplasm] => Biotin [cytosol] + H+ [cytosol]

77. Butanesulfonate transport via ABC system (periplasm) (BUTSO3abcpp)
   ATP [cytosol] + Butanesulfonate [periplasm] + H2O [cytosol] => ADP [cytosol] + Butanesulfonate [cytosol] + H+ [cytosol] + Phosphate [cytosol]
   Genes: k141_441_122 or k141_444_65 or (k141_441_122 and k141_441_123) or (k141_444_65 and k141_444_68) or (k141_441_121 and k141_441_122 and k141_441_123) or (k141_444_65 and k141_444_67 and k141_444_68)

78. Butyrate transport via proton symport, reversible (periplasm) (BUTt2rpp)
   Butyrate (n-C4:0) [periplasm] + H+ [periplasm] => Butyrate (n-C4:0) [cytosol] + H+ [cytosol]
   Genes: k141_217_233 or k141_590_539

79. Butyrate transport via sodium symport (periplasm) (BUTt4pp)
   Butyrate (n-C4:0) [periplasm] + Sodium [periplasm] => Butyrate (n-C4:0) [cytosol] + Sodium [cytosol]
   Genes: k141_217_233

80. Benzoate transport in via proton symport (periplasm) (BZt1pp)
   Benzoate [periplasm] + H+ [periplasm] => Benzoate [cytosol] + H+ [cytosol]
   Genes: k141_441_113

81. Benzoate transport in via proton symport  2H (BZt2_pp)
   Benzoate [periplasm] + 2 H+ [periplasm] => Benzoate [cytosol] + 2 H+ [cytosol]
   Genes: k141_562_12

82. Calcium transport via ABC system (periplasm) (CA2abcpp), EC 3.6.3.8
   ATP [cytosol] + Calcium [periplasm] + H2O [cytosol] => ADP [cytosol] + Calcium [cytosol] + H+ [cytosol] + Phosphate [cytosol]
   Genes: k141_217_42

83. L-Cysteinylglycine (Cys-Gly) transport via ABC system (periplasm) (CGLYabcpp)
   ATP [cytosol] + Cys Gly [periplasm] + H2O [cytosol] => ADP [cytosol] + Cys Gly [cytosol] + H+ [cytosol] + Phosphate [cytosol]
   Genes: k141_5_2 and k141_5_3 and k141_5_4 and k141_5_5 and k141_5_6

84. Choline transport via ABC system (periplasm) (CHLabcpp)
   ATP [cytosol] + Choline [periplasm] + H2O [cytosol] => ADP [cytosol] + Choline [cytosol] + H+ [cytosol] + Phosphate [cytosol]
   Genes: (k141_477_143 and k141_477_144) or (k141_590_446 and k141_590_447) or (k141_590_446 and k141_590_447 and k141_590_448) or (k141_590_446 and k141_590_447 and k141_590_448 and k141_590_449)

85. Choline transport via proton symport (periplasm) (CHLt2pp)
   Choline [periplasm] + H+ [periplasm] => Choline [cytosol] + H+ [cytosol]
   Genes: k141_441_71 or k141_590_97

86. Choline  sodium cotransport (CHOLt4ipp)
   Choline [periplasm] + Sodium [periplasm] => Choline [cytosol] + Sodium [cytosol]
   Genes: k141_590_372

87. Citrate proton symport periplasm (CITt_kt)
   Citrate [periplasm] + H+ [periplasm] => Citrate [cytosol] + H+ [cytosol]
   Genes: k141_527_219 or k141_590_278

88. Chloramphenicol transport via diffusion  periplasm to cytosol (CMt2ppi)
   Chloramphenicol [periplasm] => Chloramphenicol [cytosol]

89. CO2 transporter via diffusion (periplasm) (CO2tpp)
   CO2 [periplasm] <=> CO2 [cytosol]
   Genes: none (spontaneous)

90. Coprogen transport via ABC system (periplasm) (CPGNabcpp)
   ATP [cytosol] + Coprogen [periplasm] + H2O [cytosol] => ADP [cytosol] + Coprogen [cytosol] + H+ [cytosol] + Phosphate [cytosol]
   Genes: k141_183_40 and k141_183_41 and k141_183_42

91. Creatine transport via proton symport  reversible  periplasm (CREATtpp)
   Creatine cytosol [periplasm] + H+ [periplasm] => Creatine cytosol [cytosol] + H+ [cytosol]
   Genes: k141_217_194

92. L-carnitine transport via ABC system (periplasm) (CRNabcpp)
   ATP [cytosol] + L-Carnitine [periplasm] + H2O [cytosol] => ADP [cytosol] + L-Carnitine [cytosol] + H+ [cytosol] + Phosphate [cytosol]
   Genes: (k141_477_143 and k141_477_144) or (k141_590_446 and k141_590_447) or (k141_477_142 and k141_477_143 and k141_477_144)

93. L-carnitine outward transport (H+ antiport) (CRNt2rpp)
   L-Carnitine [periplasm] + H+ [periplasm] => L-Carnitine [cytosol] + H+ [cytosol]
   Genes: k141_217_194

94. Carnitine/butyrobetaine antiporter (periplasm) (CRNt7pp)
   L-Carnitine [periplasm] + Gamma-butyrobetaine [cytosol] => L-Carnitine [cytosol] + Gamma-butyrobetaine [periplasm]
   Genes: k141_183_148

95. Cytosine transport in via proton symport (periplasm) (CSNt2pp)
   Cytosine [periplasm] + H+ [periplasm] => Cytosine [cytosol] + H+ [cytosol]
   Genes: k141_441_96

96. Crotonobetaine transport via ABC system (periplasm) (CTBTabcpp)
   ATP [cytosol] + Crotonobetaine [periplasm] + H2O [cytosol] => ADP [cytosol] + Crotonobetaine [cytosol] + H+ [cytosol] + Phosphate [cytosol]
   Genes: k141_477_142 and k141_477_143 and k141_477_144

97. Cronobetaine outward transport (H+ antiport) (CTBTt2rpp)
   Crotonobetaine [periplasm] + H+ [periplasm] <=> Crotonobetaine [cytosol] + H+ [cytosol]
   Genes: k141_217_194

98. Copper transport via ABC system (periplasm) (CUabcpp), EC 3.6.3.4
   ATP [cytosol] + Copper [periplasm] + H2O [cytosol] => ADP [cytosol] + Copper [cytosol] + H+ [cytosol] + Phosphate [cytosol]
   Genes: k141_441_236 or (k141_590_171 and k141_590_172)

99. Cyanate transport via proton symport  periplasm (CYANt2pp)
   Hydrogen cyanide [periplasm] + H+ [periplasm] => Hydrogen cyanide [cytosol] + H+ [cytosol]
   Genes: k141_441_101 or k141_590_87

100. Cyanate transport via proton symport (periplasm) (CYNTt2pp)
   Cyanate [periplasm] + H+ [periplasm] => Cyanate [cytosol] + H+ [cytosol]
   Genes: k141_441_101

101. D-cysteine uptake via ABC system (periplasm) (CYSDabcpp)
   ATP [cytosol] + D-Cysteine [periplasm] + H2O [cytosol] => ADP [cytosol] + D-Cysteine [cytosol] + H+ [cytosol] + Phosphate [cytosol]

102. Cytidine transport in via proton symport (periplasm) (CYTDt2pp)
   Cytidine [periplasm] + H+ [periplasm] => Cytidine [cytosol] + H+ [cytosol]
   Genes: k141_234_313 or k141_590_687

103. Co transport via diffusion (periplasm to cytosol) (Cotpp)
   Carbon monoxide [periplasm] <=> Carbon monoxide [cytosol]
   Genes: none (spontaneous)

104. Deoxyadenosine transport in via proton symport (periplasm) (DADNt2pp)
   Deoxyadenosine [periplasm] + H+ [periplasm] => Deoxyadenosine [cytosol] + H+ [cytosol]
   Genes: k141_234_313 or k141_590_687

105. D-alanine transport via ABC peptide transporter (DALAabcpp)
   D-Alanine [periplasm] + ATP [cytosol] + H2O [cytosol] => ADP [cytosol] + D-Alanine [cytosol] + H+ [cytosol] + Phosphate [cytosol]
   Genes: k141_247_59 and k141_247_64 and k141_247_65 and k141_247_66 and k141_247_67

106. D-alanine transport in via proton symport (periplasm) (DALAt2pp)
   D-Alanine [periplasm] + H+ [periplasm] => D-Alanine [cytosol] + H+ [cytosol]
   Genes: k141_180_53 or k141_217_73

107. M-diaminopimelic acid ABC transport (periplasm) (DAPabcpp)
   Meso-2,6-Diaminoheptanedioate [periplasm] + ATP [cytosol] + H2O [cytosol] => Meso-2,6-Diaminoheptanedioate [cytosol] + ADP [cytosol] + H+ [cytosol] + Phosphate [cytosol]
   Genes: k141_590_227

108. Deoxycytidine transport in via proton symport (periplasm) (DCYTt2pp)
   Deoxycytidine [periplasm] + H+ [periplasm] => Deoxycytidine [cytosol] + H+ [cytosol]
   Genes: k141_234_313 or k141_590_687

109. 2-dehydro-3-deoxy-D-gluconate transport via proton symport, reversible (periplasm) (DDGLCNt2rpp)
   2-Dehydro-3-deoxy-D-gluconate [periplasm] + H+ [periplasm] => 2-Dehydro-3-deoxy-D-gluconate [cytosol] + H+ [cytosol]
   Genes: k141_599_59

110. Deoxyguanosine transport in via proton symport (periplasm) (DGSNt2pp)
   Deoxyguanosine [periplasm] + H+ [periplasm] => Deoxyguanosine [cytosol] + H+ [cytosol]
   Genes: k141_234_313

111. Dihydroxyacetone transport via facilitated diffusion (periplasm) (DHAtpp)
   Dihydroxyacetone [periplasm] <=> Dihydroxyacetone [cytosol]

112. Deoxyinosine transport in via proton symport (periplasm) (DINSt2pp)
   Deoxyinosine [periplasm] + H+ [periplasm] => Deoxyinosine [cytosol] + H+ [cytosol]
   Genes: k141_234_313

113. Deoxy D ribose transport via proton symport periplasm (DRIBtpp)
   Deoxyribose [periplasm] + H+ [periplasm] => Deoxyribose [cytosol] + H+ [cytosol]
   Genes: k141_477_21

114. D-serine transport in via proton symport (periplasm) (DSERt2pp)
   H+ [periplasm] + D-Serine [periplasm] => H+ [cytosol] + D-Serine [cytosol]
   Genes: k141_180_53 or k141_217_73

115. Deoxyuridine transport in via proton symport (periplasm) (DURIt2pp)
   Deoxyuridine [periplasm] + H+ [periplasm] => Deoxyuridine [cytosol] + H+ [cytosol]
   Genes: k141_234_313 or k141_590_687

116. 1-deoxy-d-xyluose transport (DXYLUDtpp)
   1-deoxy-D-xylulose [periplasm] + H+ [periplasm] => 1-deoxy-D-xylulose [cytosol] + H+ [cytosol]

117. D-lactate transport via proton symport (periplasm) (D_LACt2pp)
   H+ [periplasm] + D-Lactate [periplasm] => H+ [cytosol] + D-Lactate [cytosol]
   Genes: k141_234_296 or k141_493_50

118. Ethanolamine transport in via proton symport (ETHAt2pp)
   Ethanolamine [periplasm] + H+ [periplasm] => Ethanolamine [cytosol] + H+ [cytosol]
   Genes: k141_527_78

119. Ethanesulfonate transport via ABC system (periplasm) (ETHSO3abcpp)
   ATP [cytosol] + Ethanesulfonate [periplasm] + H2O [cytosol] => ADP [cytosol] + Ethanesulfonate [cytosol] + H+ [cytosol] + Phosphate [cytosol]
   Genes: k141_441_122 or k141_444_65 or (k141_441_122 and k141_441_123) or (k141_444_65 and k141_444_68) or (k141_441_121 and k141_441_122 and k141_441_123) or (k141_444_65 and k141_444_67 and k141_444_68)

120. Ethanol reversible transport via diffusion (periplasm) (ETOHtrpp)
   Ethanol [periplasm] <=> Ethanol [cytosol]
   Genes: none (spontaneous)

121. Fructose-6-phosphate transport via phosphate antiport (periplasm) (F6Pt6_2pp)
   D-Fructose 6-phosphate [periplasm] + 2 Phosphate [cytosol] => D-Fructose 6-phosphate [cytosol] + 2 Phosphate [periplasm]
   Genes: k141_493_112

122. Fatty-acid--CoA ligase (butanoate transport via vectoral Co-A coupling) (FACOAL40t2pp)
   ATP [cytosol] + Butyrate (n-C4:0) [periplasm] + Coenzyme A [cytosol] + H+ [periplasm] => AMP [cytosol] + Butanoyl-CoA [cytosol] + H+ [cytosol] + Diphosphate [cytosol]
   Genes: k141_183_151

123. Fatty-acid--CoA ligase (isovalerate transport via vectoral Co-A coupling) (FACOAL50It2pp)
   3-Methylbutanoic acid [periplasm] + ATP [cytosol] + Coenzyme A [cytosol] + H+ [periplasm] => AMP [cytosol] + H+ [cytosol] + Isovaleryl-CoA [cytosol] + Diphosphate [cytosol]
   Genes: k141_183_151

124. Fatty-acid--CoA ligase (pentanoate / valerate transport via vectoral Co-A coupling) (FACOAL50t2pp)
   ATP [cytosol] + Coenzyme A [cytosol] + H+ [periplasm] + Pentanoate [periplasm] => AMP [cytosol] + H+ [cytosol] + Diphosphate [cytosol] + Pentanoyl-CoA [cytosol]
   Genes: k141_183_151 or k141_395_6 or k141_590_101

125. FAD transporter, periplasm (FADt)
   Flavin adenine dinucleotide oxidized [cytosol] => Flavin adenine dinucleotide oxidized [periplasm]
   Genes: k141_590_281

126. Formaldehyde transport via diffusion (periplasm) (FALDtpp)
   Formaldehyde [periplasm] <=> Formaldehyde [cytosol]
   Genes: none (spontaneous)

127. Iron (III) transport via ABC system (GTP) (periplasm) (FE3Gabcpp)
   Iron (Fe3+) [periplasm] + GTP [cytosol] + H2O [cytosol] => Iron (Fe3+) [cytosol] + GDP [cytosol] + H+ [cytosol] + Phosphate [cytosol]
   Genes: k141_247_112

128. Enterochelin transport2 via ABC system periplasm (FEENTER2tpp)
   ATP [cytosol] + Enterochelin [cytosol] + H2O [cytosol] => ADP [cytosol] + Enterochelin [periplasm] + H+ [cytosol] + Phosphate [cytosol]
   Genes: k141_441_200 or k141_444_87

129. Enterochelin transport (secretion) (FEENTERtpp)
   Enterochelin [cytosol] + H+ [periplasm] => Enterochelin [periplasm] + H+ [cytosol]
   Genes: k141_497_58

130. FMN transporter, periplasm (FMNt)
   FMN C17H19N4O9P [cytosol] => FMN C17H19N4O9P [periplasm]
   Genes: k141_590_281

131. Formamide transport (FOAMtrpp)
   Formamide [cytosol] <=> Formamide [periplasm]

132. Fructoselysine transport via proton symport (periplasm) (FRULYSt2pp)
   Fructoselysine [periplasm] + H+ [periplasm] => Fructoselysine [cytosol] + H+ [cytosol]
   Genes: k141_247_152

133. D-fructuronate transport via proton symport, reversible (periplasm) (FRUURt2rpp)
   D-Fructuronate [periplasm] + H+ [periplasm] => D-Fructuronate [cytosol] + H+ [cytosol]
   Genes: k141_183_274

134. L-fucose transport via proton symport (periplasm) (FUCtpp)
   L-Fucose [periplasm] + H+ [periplasm] => L-Fucose [cytosol] + H+ [cytosol]
   Genes: k141_477_21

135. Fumarate transport via proton symport (2 H) (periplasm) (FUMt2_2pp)
   Fumarate [periplasm] + 2 H+ [periplasm] => Fumarate [cytosol] + 2 H+ [cytosol]
   Genes: k141_562_12

136. Fumarate transport via proton symport (3 H) (periplasm) (FUMt2_3pp)
   Fumarate [periplasm] + 3 H+ [periplasm] => Fumarate [cytosol] + 3 H+ [cytosol]
   Genes: k141_217_150 or k141_217_181 or k141_497_89

137. Sn-glycerol-3-phosphocholine transport via ABC system (periplasm) (G3PCabcpp)
   ATP [cytosol] + Sn-Glycero-3-phosphocholine [periplasm] + H2O [cytosol] => ADP [cytosol] + Sn-Glycero-3-phosphocholine [cytosol] + H+ [cytosol] + Phosphate [cytosol]
   Genes: k141_247_68 and k141_247_69 and k141_247_70 and k141_247_71

138. Sn-glycerol-3-phosphoethanolamine transport via ABC system (periplasm) (G3PEabcpp)
   ATP [cytosol] + Sn-Glycero-3-phosphoethanolamine [periplasm] + H2O [cytosol] => ADP [cytosol] + Sn-Glycero-3-phosphoethanolamine [cytosol] + H+ [cytosol] + Phosphate [cytosol]
   Genes: k141_247_68 and k141_247_69 and k141_247_70 and k141_247_71

139. Sn-glycerol-3-phosphoglycerol transport via ABC system (periplasm) (G3PGabcpp)
   ATP [cytosol] + Glycerophosphoglycerol [periplasm] + H2O [cytosol] => ADP [cytosol] + Glycerophosphoglycerol [cytosol] + H+ [cytosol] + Phosphate [cytosol]
   Genes: k141_247_68 and k141_247_69 and k141_247_70 and k141_247_71

140. Sn-glycerol-3-phosphoethanolamine transport via ABC system (periplasm) (G3PIabcpp)
   ATP [cytosol] + Sn-Glycero-3-phospho-1-inositol [periplasm] + H2O [cytosol] => ADP [cytosol] + Sn-Glycero-3-phospho-1-inositol [cytosol] + H+ [cytosol] + Phosphate [cytosol]
   Genes: k141_247_68 and k141_247_69 and k141_247_70 and k141_247_71

141. Sn-glycerol-3-phosphoserine transport via ABC system (periplasm) (G3PSabcpp)
   ATP [cytosol] + Glycerophosphoserine [periplasm] + H2O [cytosol] => ADP [cytosol] + Glycerophosphoserine [cytosol] + H+ [cytosol] + Phosphate [cytosol]
   Genes: k141_247_68 and k141_247_69 and k141_247_70 and k141_247_71

142. Glucose-6-phosphate transport via phosphate antiport (periplasm) (G6Pt6_2pp)
   D-Glucose 6-phosphate [periplasm] + 2 Phosphate [cytosol] => D-Glucose 6-phosphate [cytosol] + 2 Phosphate [periplasm]
   Genes: k141_493_112

143. L-galactonate transport via proton symport (periplasm) (GALCTNLt2pp)
   L-Galactonate [periplasm] + H+ [periplasm] => L-Galactonate [cytosol] + H+ [cytosol]
   Genes: k141_183_231 or k141_94_9

144. D-galactonate transport via proton symport (periplasm) (GALCTNt2pp)
   D-Galactonate [periplasm] + H+ [periplasm] => D-Galactonate [cytosol] + H+ [cytosol]
   Genes: k141_493_136

145. D-galactarte transport via proton symport, reversible (periplasm) (GALCTt2rpp)
   D-Galactarate [periplasm] + H+ [periplasm] => D-Galactarate [cytosol] + H+ [cytosol]
   Genes: k141_234_147 or k141_300_2 or k141_477_33 or k141_493_136

146. D-galacturonate transport via proton symport, reversible (periplasm) (GALURt2rpp)
   D-Galacturonate [periplasm] + H+ [periplasm] => D-Galacturonate [cytosol] + H+ [cytosol]
   Genes: k141_234_180 or (k141_217_84 and k141_234_322)

147. D-galactose transport via ABC system (periplasm) (GALabcpp), EC 3.6.3.17
   ATP [cytosol] + D-Galactose [periplasm] + H2O [cytosol] => ADP [cytosol] + D-Galactose [cytosol] + H+ [cytosol] + Phosphate [cytosol]
   Genes: (k141_217_53 and k141_217_54 and k141_217_56) or (k141_590_465 and k141_590_466 and k141_590_467) or (k141_217_53 and k141_217_54 and k141_217_55 and k141_217_56)

148. D-galactose transport in via proton symport (periplasm) (GALt2pp)
   D-Galactose [periplasm] + H+ [periplasm] => D-Galactose [cytosol] + H+ [cytosol]
   Genes: k141_234_337

149. D-Glucosamine 6-phosphate transport via phosphate antiport (periplasm) (GAM6Pt6_2pp)
   D-Glucosamine 6-phosphate [periplasm] + 2 Phosphate [cytosol] => D-Glucosamine 6-phosphate [cytosol] + 2 Phosphate [periplasm]
   Genes: k141_493_112

150. D-gluconate transport via proton symport, reversible (periplasm) (GLCNt2rpp)
   D-Gluconate [periplasm] + H+ [periplasm] => D-Gluconate [cytosol] + H+ [cytosol]
   Genes: k141_183_274 or k141_247_106 or k141_247_84